Biosynthesis of nucleotide sugars - Treponema brennaborense
KEGG pathway tbe01250
Organism: Treponema brennaborense (Prokaryotes > Bacteria > Spirochaetota > Treponema)
The steps and any description are KEGG's general ones. This genome's genes are matched to them by orthology.
Only part of this genome's gene assignments is listed here.
Class: Pathway map

## dTDP-L-Rha biosynthesis, Glc-1P => dTDP-L-Rha (module M00793, complete in this genome)
Step 1: D-Glucose 1-phosphate => dTDP-glucose. dTTP + D-Glucose 1-phosphate <=> Diphosphate + dTDP-glucose (R02328, EC 2.7.7.24). Catalysed by glucose-1-phosphate thymidylyltransferase: Trebr_0374.
Step 2: dTDP-glucose => dTDP-4-oxo-6-deoxy-D-glucose. dTDP-glucose <=> dTDP-4-oxo-6-deoxy-D-glucose + H2O (R06513, EC 4.2.1.46). Catalysed by dTDP-glucose 4,6-dehydratase: Trebr_0371.
Step 3: dTDP-4-oxo-6-deoxy-D-glucose <=> dTDP-4-dehydro-beta-L-rhamnose (R06514, EC 5.1.3.13). Catalysed by dTDP-4-dehydrorhamnose 3,5-epimerase: Trebr_0373.
Step 4: dTDP-4-dehydro-beta-L-rhamnose => dTDP-L-rhamnose. dTDP-L-rhamnose + NADP+ <=> dTDP-4-dehydro-beta-L-rhamnose + NADPH + H+ (R02777, EC 1.1.1.133). Catalysed by dTDP-4-dehydrorhamnose reductase: Trebr_0372, Trebr_1802.

## UDP-Gal biosynthesis, Gal => UDP-Gal (module M00554, complete in this genome)
Step 1: alpha-D-Galactose => alpha-D-Galactose 1-phosphate. ATP + alpha-D-Galactose <=> ADP + alpha-D-Galactose 1-phosphate (R01092, EC 2.7.1.6). Catalysed by galactokinase: Trebr_1202, Trebr_2367.
Step 2: alpha-D-Galactose 1-phosphate => UDP-alpha-D-galactose. UDP-glucose + alpha-D-Galactose 1-phosphate <=> D-Glucose 1-phosphate + UDP-alpha-D-galactose (R00955, EC 2.7.7.12). Catalysed by UDPglucose--hexose-1-phosphate uridylyltransferase: Trebr_2368.

## GDP-L-Fuc biosynthesis, GDP-Man => GDP-L-Fuc (module M01016, complete in this genome)
Step 1: GDP-mannose => GDP-4-dehydro-6-deoxy-D-mannose. GDP-mannose <=> GDP-4-dehydro-6-deoxy-D-mannose + H2O (R00888, EC 4.2.1.47). Catalysed by GDPmannose 4,6-dehydratase: Trebr_2226.
Step 2: GDP-4-dehydro-6-deoxy-D-mannose => GDP-L-fucose. GDP-L-fucose + NADP+ <=> GDP-4-dehydro-6-deoxy-D-mannose + NADPH + H+ (R05692, EC 1.1.1.271). Catalysed by GDP-L-fucose synthase: Trebr_2225.

## UDP-Galf biosynthesis, UDP-Glc => UDP-Galf (module M01004, complete in this genome)
Step 1: UDP-glucose <=> UDP-alpha-D-galactose (R00291, EC 5.1.3.2). Catalysed by UDP-glucose 4-epimerase: Trebr_0554, Trebr_0814.
Step 2: UDP-alpha-D-galactose <=> UDP-alpha-D-galactofuranose (R00505, EC 5.4.99.9). Catalysed by UDP-galactopyranose mutase: Trebr_0286.

## UDP-MurNAc biosynthesis, Fru-6P => UDP-MurNAc (module M00995, partly present)
Step 1: D-Fructose 6-phosphate => D-Glucosamine 6-phosphate. L-Glutamine + D-Fructose 6-phosphate <=> L-Glutamate + D-Glucosamine 6-phosphate (R00768, EC 2.6.1.16). Catalysed by glutamine---fructose-6-phosphate transaminase (isomerizing): Trebr_0679.
Step 2: D-Glucosamine 6-phosphate => alpha-D-Glucosamine 1-phosphate. Reaction R02060.
Step 3: alpha-D-Glucosamine 1-phosphate => N-Acetyl-alpha-D-glucosamine 1-phosphate. Reaction R05332.
Step 4: N-Acetyl-alpha-D-glucosamine 1-phosphate => UDP-N-acetyl-alpha-D-glucosamine. Reaction R00416.
Step 5: UDP-N-acetyl-alpha-D-glucosamine => UDP-N-acetyl-3-(1-carboxyvinyl)-D-glucosamine. Phosphoenolpyruvate + UDP-N-acetyl-alpha-D-glucosamine <=> UDP-N-acetyl-3-(1-carboxyvinyl)-D-glucosamine + Orthophosphate (R00660, EC 2.5.1.7). Catalysed by UDP-N-acetylglucosamine 1-carboxyvinyltransferase: Trebr_2244.
Step 6: UDP-N-acetyl-3-(1-carboxyvinyl)-D-glucosamine => UDP-N-acetylmuramate. UDP-N-acetylmuramate + NAD+ <=> UDP-N-acetyl-3-(1-carboxyvinyl)-D-glucosamine + NADH + H+ (R03191, EC 1.3.1.98). Catalysed by UDP-N-acetylmuramate dehydrogenase: Trebr_1461. Alternatively: UDP-N-acetylmuramate + NADP+ <=> UDP-N-acetyl-3-(1-carboxyvinyl)-D-glucosamine + NADPH + H+ (R03192, EC 1.3.1.98). Catalysed by UDP-N-acetylmuramate dehydrogenase: Trebr_1461.

## CDP-Abe biosynthesis, Glc-1P => CDP-Abe (module M01030, partly present)
Step 1: D-Glucose 1-phosphate => CDP-glucose. CTP + D-Glucose 1-phosphate <=> Diphosphate + CDP-glucose (R00956, EC 2.7.7.33). Catalysed by glucose-1-phosphate cytidylyltransferase: Trebr_0808.
Step 2: CDP-glucose => CDP-4-dehydro-6-deoxy-D-glucose. CDP-glucose <=> CDP-4-dehydro-6-deoxy-D-glucose + H2O (R02426, EC 4.2.1.45). Catalysed by CDP-glucose 4,6-dehydratase: Trebr_0809.
Step 3: CDP-4-dehydro-6-deoxy-D-glucose => CDP-4-dehydro-3,6-dideoxy-D-glucose. CDP-4-dehydro-3,6-dideoxy-D-glucose + NAD+ + H2O <=> CDP-4-dehydro-6-deoxy-D-glucose + NADH + H+ (R03391, EC 1.17.1.1). Catalysed by CDP-4-dehydro-6-deoxyglucose reductase, E1: Trebr_0810. Alternatively: CDP-4-dehydro-3,6-dideoxy-D-glucose + NADP+ + H2O <=> CDP-4-dehydro-6-deoxy-D-glucose + NADPH + H+ (R03392, EC 1.17.1.1). Catalysed by CDP-4-dehydro-6-deoxyglucose reductase, E1: Trebr_0810.
Step 4: CDP-4-dehydro-3,6-dideoxy-D-glucose => CDP-abequose. Reaction R08711.

## GDP-D-Rha4N biosynthesis, Fru-6P => GDP-D-Rha4N (module M01006, partly present)
Step 1: D-Fructose 6-phosphate <=> D-Mannose 6-phosphate. D-Mannose 6-phosphate <=> D-Fructose 6-phosphate (R00772, EC 5.3.1.8). Catalysed by mannose-6-phosphate isomerase: Trebr_1889.
Step 2: D-Mannose 6-phosphate => D-Mannose 1-phosphate. Reaction R01818.
Step 3: D-Mannose 1-phosphate => GDP-mannose. GTP + D-Mannose 1-phosphate <=> Diphosphate + GDP-mannose (R00885, EC 2.7.7.13). Catalysed by mannose-1-phosphate guanylyltransferase: Trebr_1514.
Step 4: GDP-mannose => GDP-4-dehydro-6-deoxy-D-mannose. Reaction R00888 (Trebr_2226), as in step 1 of module M01016.
Step 5: GDP-4-dehydro-6-deoxy-D-mannose => GDP-4-amino-4,6-dideoxy-alpha-D-mannose. Reaction R10460.

## UDP-Glc biosynthesis, Glc => UDP-Glc (module M00549, partly present)
Step 1: alpha-D-Glucose => alpha-D-Glucose 6-phosphate. ATP + alpha-D-Glucose <=> ADP + alpha-D-Glucose 6-phosphate (R01786, EC 2.7.1.1, 2.7.1.2). Catalysed by hexokinase: Trebr_1135; glucokinase: Trebr_2545.
Step 2: alpha-D-Glucose 6-phosphate => D-Glucose 1-phosphate. D-Glucose 1-phosphate <=> alpha-D-Glucose 6-phosphate (R00959, EC 5.4.2.2). Catalysed by phosphoglucomutase: Trebr_1592, Trebr_1942.
Step 3: D-Glucose 1-phosphate => UDP-glucose. Reaction R00289.

## Further reactions
N-Acetyl-D-mannosamine 6-phosphate => N-Acetylneuraminate 9-phosphate. N-Acetylneuraminate 9-phosphate + Orthophosphate <=> N-Acetyl-D-mannosamine 6-phosphate + Phosphoenolpyruvate + H2O (R04435, EC 2.5.1.56, 2.5.1.57). Catalysed by sialic acid synthase: Trebr_1643.
dTDP-4-oxo-6-deoxy-D-glucose => dTDP-4-amino-4,6-dideoxy-D-galactose. dTDP-4-amino-4,6-dideoxy-D-galactose + 2-Oxoglutarate <=> dTDP-4-oxo-6-deoxy-D-glucose + L-Glutamate (R04438, EC 2.6.1.59). Catalysed by dTDP-4-amino-4,6-dideoxygalactose transaminase: Trebr_0293.
D-Mannose 6-phosphate => 3-Deoxy-D-glycero-D-galacto-non-2-ulopyranosonate 9-phosphate. Phosphoenolpyruvate + D-Mannose 6-phosphate + H2O <=> 3-Deoxy-D-glycero-D-galacto-non-2-ulopyranosonate 9-phosphate + Orthophosphate (R11439, EC 2.5.1.132). Catalysed by sialic acid synthase: Trebr_1643.
UDP-glucose => UDP-glucuronate. UDP-glucose + H2O + 2 NAD+ <=> UDP-glucuronate + 2 NADH + 2 H+ (R00286, EC 1.1.1.22). Catalysed by UDPglucose 6-dehydrogenase: Trebr_0291.
D-Mannose => D-Mannose 6-phosphate. ATP + D-Mannose <=> ADP + D-Mannose 6-phosphate (R01326, EC 2.7.1.1). Catalysed by hexokinase: Trebr_1135.
D-Glucose 1-phosphate => ADP-glucose. ATP + D-Glucose 1-phosphate <=> Diphosphate + ADP-glucose (R00948, EC 2.7.7.27). Catalysed by glucose-1-phosphate adenylyltransferase: Trebr_1760.
alpha-D-Glucose 6-phosphate <=> D-Fructose 6-phosphate (R13199, EC 5.3.1.9). Catalysed by glucose-6-phosphate isomerase: Trebr_1819.
UDP-L-arabinose <=> UDP-L-arabinofuranose (R09009, EC 5.4.99.9). Catalysed by UDP-galactopyranose mutase: Trebr_0286.
D-Fructose => D-Fructose 6-phosphate. ATP + D-Fructose <=> ADP + D-Fructose 6-phosphate (R00760, EC 2.7.1.1, 2.7.1.4). Catalysed by hexokinase: Trebr_1135; fructokinase: Trebr_0425.
D-Glucosamine => D-Glucosamine 6-phosphate. ATP + D-Glucosamine <=> ADP + D-Glucosamine 6-phosphate (R01961, EC 2.7.1.1). Catalysed by hexokinase: Trebr_1135.

## Modules complete in this genome
UDP-Gal biosynthesis, Gal => UDP-Gal (M00554)
dTDP-L-Rha biosynthesis, Glc-1P => dTDP-L-Rha (M00793)
GDP-L-Fuc biosynthesis, GDP-Man => GDP-L-Fuc (M01016)
UDP-Galf biosynthesis, UDP-Glc => UDP-Galf (M01004)
